Citric Acid Cycle in Escherichia coli IAI39
Subsystem of EMBL GEMs Escherichia coli IAI39, a genome-scale metabolic model of Escherichia coli IAI39. It holds 15 reactions and 30 genes.
The model file names no subsystems; reactions are grouped by the subsystem or pathway that their identifiers have in BiGG, VMH, KEGG or MetaCyc, so a group may be only a fragment of its pathway.

1. Fumarate reductase, EC 1.3.99.1
   2-Demethylmenaquinol 8 + Fumarate → 2-Demethylmenaquinone 8 + Succinate  (cytosol)
   Genes: YP_002410482.1 and YP_002410483.1 and YP_002410484.1 and YP_002410485.1

2. Succinyl-CoA synthetase (ADP-forming), EC 6.2.1.5
   ATP + CoA + Succinate ⇌ ADP + Phosphate + Succinyl-CoA  (cytosol)
   Genes: YP_002406711.1 and YP_002406712.1

3. Fumarase, EC 4.2.1.2
   Fumarate + H2O ⇌ L-Malate  (cytosol)
   Genes: YP_002406723.1 or YP_002407451.1 or YP_002407452.1 or YP_002410415.1

4. Malate dehydrogenase, EC 1.1.1.37
   L-Malate + NAD+ ⇌ H+ + NADH + Oxaloacetate  (cytosol)
   Genes: YP_002406803.1 or YP_002409630.1

5. Citrate synthase, EC 2.3.3.3
   Acetyl-CoA + H2O + Oxaloacetate → Citrate + CoA + H+  (cytosol)
   Genes: YP_002406703.1

6. Aconitase, EC 4.2.1.3
   Citrate ⇌ Isocitrate  (cytosol)
   Genes: YP_002406167.1 or YP_002406765.1 or YP_002407617.1

7. Aconitase (half-reaction B, Isocitrate hydro-lyase), EC 4.2.1.3
   Cis-Aconitate + H2O ⇌ Isocitrate  (cytosol)
   Genes: YP_002406167.1 or YP_002406765.1 or YP_002407617.1

8. Isocitrate dehydrogenase (NADP), EC 1.1.1.42
   Isocitrate + NADP+ ⇌ 2-Oxoglutarate + CO2 + NADPH  (cytosol)
   Genes: YP_002407965.1

9. 2-Oxogluterate dehydrogenase, EC 2.3.1.61
   2-Oxoglutarate + CoA + NAD+ → CO2 + NADH + Succinyl-CoA  (cytosol)
   Genes: YP_002406165.1 and YP_002406709.1 and YP_002406710.1

10. Aconitase (half-reaction A, Citrate hydro-lyase), EC 4.2.1.3
   Citrate ⇌ Cis-Aconitate + H2O  (cytosol)
   Genes: YP_002406167.1 or YP_002406765.1 or YP_002407617.1

11. Citrate lyase, EC 4.1.3.6
   Citrate → Acetate + Oxaloacetate  (cytosol)
   Genes: (YP_002406617.1 and YP_002406618.1 and YP_002406619.1) or (YP_002406616.1 and YP_002406617.1 and YP_002406618.1 and YP_002406619.1)

12. Malate dehydrogenase (ubiquinone 8 as acceptor)
   L-Malate + Ubiquinone-8 → Oxaloacetate + Ubiquinol-8  (cytosol)
   Genes: YP_002408307.1

13. Malate dehydrogenase (menaquinone 8 as acceptor)
   L-Malate + Menaquinone 8 → Menaquinol 8 + Oxaloacetate  (cytosol)
   Genes: YP_002408307.1

14. Fumarate reductase
   Fumarate + Menaquinol 8 → Menaquinone 8 + Succinate  (cytosol)
   Genes: YP_002410482.1 and YP_002410483.1 and YP_002410484.1 and YP_002410485.1

15. Succinate dehydrogenase, EC 1.3.5.1
   FADH2 + Fumarate → FAD + Succinate  (cytosol)
   Genes: YP_002410531.1 or (YP_002406705.1 and YP_002406706.1 and YP_002406707.1 and YP_002406708.1)

Genes: YP_002406167.1, YP_002406765.1, YP_002407617.1, YP_002406165.1, YP_002406709.1, YP_002406710.1, YP_002406617.1, YP_002406618.1, YP_002406619.1, YP_002406616.1, YP_002406703.1, YP_002410482.1, YP_002410483.1, YP_002410484.1, YP_002410485.1, YP_002406723.1, YP_002407451.1, YP_002407452.1, YP_002410415.1, YP_002407965.1, YP_002406803.1, YP_002409630.1, YP_002408307.1, YP_002410531.1, YP_002406705.1, YP_002406706.1, YP_002406707.1, YP_002406708.1, YP_002406711.1, YP_002406712.1